# Cardiolipin Biosynthesis CL(18:0/20:5(5Z,8Z,11Z,14Z,17Z)/22:5(7Z,10Z,13Z,16Z,19Z)/22:5(7Z,10Z,13Z,16Z,19Z)) (SMP0213299)

Organism: Homo sapiens
Category: Metabolite Pathway / Metabolic

## Summary
Cardiolipin (CL) is an important component of the inner mitochondrial membrane where it constitutes about 20% of the total lipid composition. It is essential for the optimal function of numerous enzymes that are involved in mitochondrial energy metabolism (Wikipedia). Cardiolipin biosynthesis occurs mainly in the mitochondria, but there also exists an alternative synthesis route for CDP-diacylglycerol that takes place in the endoplasmic reticulum. This second route may supplement this pathway. All membrane-localized enzymes are coloured dark green in the image. First, dihydroxyacetone phosphate (or glycerone phosphate) from glycolysis is used by the cytosolic enzyme glycerol-3-phosphate dehydrogenase [NAD(+)] to synthesize sn-glycerol 3-phosphate. Second, the mitochondrial outer membrane enzyme glycerol-3-phosphate acyltransferase esterifies an acyl-group to the sn-1 position of sn-glycerol 3-phosphate to form 1-acyl-sn-glycerol 3-phosphate (lysophosphatidic acid or LPA). Third, the enzyme 1-acyl-sn-glycerol-3-phosphate acyltransferase converts LPA into phosphatidic acid (PA or 1,2-diacyl-sn-glycerol 3-phosphate) by esterifying an acyl-group to the sn-2 position of the glycerol backbone. PA is then transferred to the inner mitochondrial membrane to continue cardiolipin synthesis. Fourth, magnesium-dependent phosphatidate cytidylyltransferase catalyzes the conversion of PA into CDP-diacylglycerol. Fifth, CDP-diacylglycerol--glycerol-3-phosphate 3-phosphatidyltransferase synthesizes phosphatidylglycerophosphate (PGP). Sixth, phosphatidylglycerophosphatase and protein-tyrosine phosphatase dephosphorylates PGP to form phosphatidylglycerol (PG). Last, cardiolipin synthase catalyzes the synthesis of cardiolipin by transferring a phosphatidyl group from a second CDP-diacylglycerol to PG. It requires a divalent metal cation cofactor.

## Reactions among these elements
1. Dihydroxyacetone phosphate + NADH => Glycerol 3-phosphate + NAD; catalyst: Glycerol-3-phosphate dehydrogenase [NAD(+)], cytoplasmic (GPD1)
2. CDP-DG(18:0/20:5(5Z,8Z,11Z,14Z,17Z)) + Glycerol 3-phosphate => PGP(18:0/20:5(5Z,8Z,11Z,14Z,17Z)) + Cytidine monophosphate; catalyst: CDP-diacylglycerol--glycerol-3-phosphate 3-phosphatidyltransferase, mitochondrial
3. LysoPA(18:0/0:0) + Eicosapentaenoyl-CoA => Coenzyme A + PA(18:0/20:5(5Z,8Z,11Z,14Z,17Z)); catalyst: 1-Acyl-sn-glycerol-3-phosphate acyltransferase epsilon

## Proteins
Glycerol-3-phosphate dehydrogenase [NAD(+)], cytoplasmic (GPD1, P21695); 1-Acyl-sn-glycerol-3-phosphate acyltransferase epsilon (AGPAT5, Q9NUQ2); Phosphatidate cytidylyltransferase 2 (CDS2, O95674); CDP-diacylglycerol--glycerol-3-phosphate 3-phosphatidyltransferase, mitochondrial (PGS1, Q32NB8); Phosphatidylglycerophosphatase and protein-tyrosine phosphatase 1 (PTPMT1, Q8WUK0); Cardiolipin synthase (CRLS1, Q9UJA2); Glycerol-3-phosphate acyltransferase

## Genes in the diagram
GPAM

## Metabolites
CDP-DG(18:0/20:5(5Z,8Z,11Z,14Z,17Z)); CDP-DG(22:5(7Z,10Z,13Z,16Z,19Z)/22:5(7Z,10Z,13Z,16Z,19Z)); Coenzyme A; Cytidine monophosphate; Cytidine triphosphate; Dihydroxyacetone phosphate; Eicosapentaenoyl-CoA; Glycerol 3-phosphate; Heptadecanoyl-CoA; Hydrogen Ion; LysoPA(18:0/0:0); NAD; NADH; PA(18:0/20:5(5Z,8Z,11Z,14Z,17Z)); PG(16:0/16:0); PGP(18:0/20:5(5Z,8Z,11Z,14Z,17Z)); Phosphate; Pyrophosphate; Water

## References
PMID 16678169, PMID 21173190, PMID 22409430, PMID 16460752, PMID 24549054, PMID 7772607, PMID 14702039, PMID 17974005